iYL1228 strain model KP7362: Transport, Outer Membrane
Organism: Klebsiella pneumoniae strain KP7362
28 reactions and 15 genes.

1. 1,3-propanediol transporter via diffusion (extracellular to periplasm)
   1,3-Propanediol [extracellular space] <-> 1,3-Propanediol [periplasm]

2. 1,4-alpha-D-glucan transport via diffusion (extracellular to periplasm) irreversible, EC 2.4.1.161
   1,4-alpha-D-glucan [extracellular space] -> 1,4-alpha-D-glucan [periplasm]
   Genes: lamB [KPN_04425]

3. Adenosine transport via diffusion (extracellular to periplasm)
   Adenosine [extracellular space] <-> Adenosine [periplasm]
   Genes: tsx [KPN_00363]

4. Deoxyadenosine transport via diffusion (extracellular to periplasm)
   Deoxyadenosine [extracellular space] <-> Deoxyadenosine [periplasm]
   Genes: tsx [KPN_00363]

5. Deoxycytidine transport via diffusion (extracellular to periplasm)
   Deoxycytidine [extracellular space] <-> Deoxycytidine [periplasm]
   Genes: tsx [KPN_00363]

6. Fatty acid (dodecanoate) transport via facilitated irreversible diffusion (extracellular to periplasm)
   Dodecanoate (n-C12:0) [extracellular space] -> Dodecanoate (n-C12:0) [periplasm]
   Genes: fadL [KPN_02726]

7. Deoxyuridine transport via diffusion (extracellular to periplasm)
   Deoxyuridine [extracellular space] <-> Deoxyuridine [periplasm]
   Genes: tsx [KPN_00363]

8. Ferric 2,3-dihydroxybenzoylserine transport via ton system (extracellular)
   Ferric 2,3-dihydroxybenzoylserine [extracellular space] + H+ [periplasm] -> Ferric 2,3-dihydroxybenzoylserine [periplasm] + H+ [cytosol]
   Genes: (exbB [KPN_03426] and cirA [KPN_02593] and tonB [KPN_02186] and exbD [KPN_03425]) or (exbB [KPN_03426] and tonB [KPN_02186] and ybiL [KPN_01250] and exbD [KPN_03425])

9. Fe(III)hydroxamine transport via ton system (extracellular)
   Fe(III)hydroxamate [extracellular space] + H+ [periplasm] -> Fe(III)hydroxamate [periplasm] + H+ [cytosol]
   Genes: exbB [KPN_03426] and tonB [KPN_02186] and exbD [KPN_03425] and fhuA [KPN_00165]

10. Ferrichrome transport via ton system (extracellular)
   Ferrichrome [extracellular space] + H+ [periplasm] -> Ferrichrome [periplasm] + H+ [cytosol]
   Genes: exbB [KPN_03426] and tonB [KPN_02186] and exbD [KPN_03425] and fhuA [KPN_00165]

11. Fe-enterobactin transport via ton system (extracellular)
   Fe-enterobactin [extracellular space] + H+ [periplasm] -> Fe-enterobactin [periplasm] + H+ [cytosol]
   Genes: exbB [KPN_03426] and fepA [KPN_00602] and tonB [KPN_02186] and exbD [KPN_03425]

12. Ferroxamine transport via ton system (extracellular)
   Generic ferrioxamine-Fe-III [extracellular space] + H+ [periplasm] -> Generic ferrioxamine-Fe-III [periplasm] + H+ [cytosol]
   Genes: exbB [KPN_03426] and tonB [KPN_02186] and exbD [KPN_03425] and fhuA [KPN_00165]

13. Glucose transport via diffusion (extracellular to periplasm)
   D-Glucose [extracellular space] -> D-Glucose [periplasm]
   Genes: lamB [KPN_04425]

14. Guanine transport via diffusion (extracellular to periplasm)
   Guanine [extracellular space] <-> Guanine [periplasm]
   Genes: tsx [KPN_00363]

15. H2O transport via diffusion (extracellular to periplasm)
   H2O [extracellular space] <-> H2O [periplasm]
   Genes: ompA [KPN_00986] or ompC [KPN_02636] or KPN_02430 or ompF [KPN_00956] or ompN [KPN_01445]

16. Hexadecanoate transport via facilitated irreversible diffusion (extracellular to periplasm)
   Hexadecanoate (n-C16:0) [extracellular space] -> Hexadecanoate (n-C16:0) [periplasm]
   Genes: fadL [KPN_02726]

17. Hexadecenoate transport via facilitated irreversible diffusion (extracellular to periplasm)
   Hexadecenoate (n-C16:1) [extracellular space] -> Hexadecenoate (n-C16:1) [periplasm]
   Genes: fadL [KPN_02726]

18. Inosine transport via diffusion (extracellular to periplasm)
   Inosine [extracellular space] <-> Inosine [periplasm]
   Genes: tsx [KPN_00363]

19. Maltohexaose transport via diffusion (extracellular to periplasm) irreversible
   Maltohexaose [extracellular space] -> Maltohexaose [periplasm]
   Genes: lamB [KPN_04425]

20. MaltopentaoseMaltotriose transport via diffusion (extracellular to periplasm) irreversible
   Maltopentaose [extracellular space] -> Maltopentaose [periplasm]
   Genes: lamB [KPN_04425]

21. Maltotriose transport via diffusion (extracellular to periplasm) irreversible
   Maltotriose C18H32O16 [extracellular space] -> Maltotriose C18H32O16 [periplasm]
   Genes: lamB [KPN_04425]

22. MaltotetraoseMaltotriose transport via diffusion (extracellular to periplasm) irreversible
   Maltotetraose [extracellular space] -> Maltotetraose [periplasm]
   Genes: lamB [KPN_04425]

23. MaltoseMaltotriose transport via diffusion (extracellular to periplasm) irreversible
   Maltose C12H22O11 [extracellular space] -> Maltose C12H22O11 [periplasm]
   Genes: lamB [KPN_04425]

24. Octadecanoate transport via facilitated irreversible diffusion (extracellular to periplasm)
   Octadecanoate (n-C18:0) [extracellular space] -> Octadecanoate (n-C18:0) [periplasm]
   Genes: fadL [KPN_02726]

25. Octadecenoate (n-C18:1) transport via facilitated irreversible diffusion (extracellular to periplasm)
   Octadecenoate (n-C18:1) [extracellular space] -> Octadecenoate (n-C18:1) [periplasm]
   Genes: fadL [KPN_02726]

26. Tetradecanoate transport via facilitated irreversible diffusion (extracellular to periplasm)
   Tetradecanoate (n-C14:0) [extracellular space] -> Tetradecanoate (n-C14:0) [periplasm]
   Genes: fadL [KPN_02726]

27. Tetradecenoate transport via facilitated irreversible diffusion (extracellular to periplasm)
   Tetradecenoate (n-C14:1) [extracellular space] -> Tetradecenoate (n-C14:1) [periplasm]
   Genes: fadL [KPN_02726]

28. Uridine transport via diffusion (extracellular to periplasm)
   Uridine [extracellular space] <-> Uridine [periplasm]
   Genes: tsx [KPN_00363]

Genes: lamB, tsx, fadL, exbB, cirA, tonB, exbD, ybiL, fhuA, fepA, ompA, ompC, KPN_02430, ompF, ompN